One subsystem of Actinoplanes_sp_OR16_lcp (mifne/co-cultivation-metabolic-atlas), a genome-scale metabolic model of Actinoplanes sp. OR16: 9 reactions and 5 genes.
The model file names no subsystems; reactions are grouped by the subsystem or pathway that their identifiers have in BiGG, VMH, KEGG or MetaCyc, so a group may be only a fragment of its pathway.

1. 3-Methyl-2-oxopentanoate:lipoamide oxidoreductase(decarboxylating and acceptor-2-methylpropanoylating), EC 1.2.4.4
   (S)-3-Methyl-2-oxopentanoate + H+ + Lipoamide => S-(2-Methylbutanoyl)-dihydrolipoamide + CO2  (cytosol)
   Genes: ACTI_53420 and ACTI_53430
   MetaNetX MNXR94911

2. S-2-methylbutanoyl-CoA enzyme N6-dihydrolipoyllysine
   S-(2-Methylbutanoyl)-dihydrolipoamide + CoA <=> 2-Methylbutanoyl-CoA + Dihydrolipoamide  (cytosol)

3. BKDC
   S-(2-Methylpropanoyl)-dihydrolipoamide + CoA + H+ <=> Dihydrolipoamide + Isobutyryl-CoA  (cytosol)

4. BKDA2
   3-Methyl-2-oxobutanoate + Lipoamide => S-(2-Methylpropanoyl)-dihydrolipoamide + CO2  (cytosol)
   Genes: ACTI_53420 and ACTI_53430

5. Glycerophosphodiester phosphodiesterase (Glycerophosphocholine)
   Sn-Glycero-3-phosphocholine + H2O => Choline + Glycerol 3-phosphate + H+  (extracellular space)
   Genes: ACTI_09280 or ACTI_83960

6. Glycerophosphodiester phosphodiesterase (Glycerophosphoethanolamine)
   Glycerophosphoglycerol + H2O => Glycerol 3-phosphate + Glycerol + H+  (extracellular space)
   Genes: ACTI_09280 or ACTI_83960

7. Glycerophosphodiester phosphodiesterase (Glycerophosphoserine)
   Glycerophosphoserine + H2O => Glycerol 3-phosphate + H+ + L-Serine  (extracellular space)
   Genes: ACTI_09280 or ACTI_83960

8. Glycerophosphodiester phosphodiesterase (Glycerophosphoglycerol)
   Glycerophosphoglycerol [extracellular space] + H2O [cytosol] => Glycerol 3-phosphate [cytosol] + Glycerol [cytosol] + H+ [cytosol]
   Genes: ACTI_09280 or ACTI_83960

9. NAD diphosphatase, peroxisomal
   H2O + NAD+ <=> AMP + NMN + 2 H+  (cytosol)
   Genes: ACTI_11530

Genes: ACTI_53420, ACTI_53430, ACTI_09280, ACTI_83960, ACTI_11530

Subsystem: Lipid Metabolism